# Cardiolipin Biosynthesis CL(18:1(9Z)/20:5(5Z,8Z,11Z,14Z,17Z)/20:4(5Z,8Z,11Z,14Z)/20:2(11Z,14Z)) (SMP0654764)

Organism: Rattus norvegicus
Category: Metabolite Pathway / Metabolic

## Summary
Cardiolipin (CL) is an important component of the inner mitochondrial membrane where it constitutes about 20% of the total lipid composition. It is essential for the optimal function of numerous enzymes that are involved in mitochondrial energy metabolism (Wikipedia). Cardiolipin biosynthesis occurs mainly in the mitochondria, but there also exists an alternative synthesis route for CDP-diacylglycerol that takes place in the endoplasmic reticulum. This second route may supplement this pathway. All membrane-localized enzymes are coloured dark green in the image. First, dihydroxyacetone phosphate (or glycerone phosphate) from glycolysis is used by the cytosolic enzyme glycerol-3-phosphate dehydrogenase [NAD(+)] to synthesize sn-glycerol 3-phosphate. Second, the mitochondrial outer membrane enzyme glycerol-3-phosphate acyltransferase esterifies an acyl-group to the sn-1 position of sn-glycerol 3-phosphate to form 1-acyl-sn-glycerol 3-phosphate (lysophosphatidic acid or LPA). Third, the enzyme 1-acyl-sn-glycerol-3-phosphate acyltransferase converts LPA into phosphatidic acid (PA or 1,2-diacyl-sn-glycerol 3-phosphate) by esterifying an acyl-group to the sn-2 position of the glycerol backbone. PA is then transferred to the inner mitochondrial membrane to continue cardiolipin synthesis. Fourth, magnesium-dependent phosphatidate cytidylyltransferase catalyzes the conversion of PA into CDP-diacylglycerol. Fifth, CDP-diacylglycerol--glycerol-3-phosphate 3-phosphatidyltransferase synthesizes phosphatidylglycerophosphate (PGP). Sixth, phosphatidylglycerophosphatase and protein-tyrosine phosphatase dephosphorylates PGP to form phosphatidylglycerol (PG). Last, cardiolipin synthase catalyzes the synthesis of cardiolipin by transferring a phosphatidyl group from a second CDP-diacylglycerol to PG. It requires a divalent metal cation cofactor.

## References
PMID 15057822, PMID 22673903, PMID 15489334, PMID 15632090